One subsystem of 1134687.230 (emmamglass/ProbioticsAndWomensHealth), a genome-scale metabolic model of Klebsiella michiganensis: 17 reactions and 26 genes.
The model file names no subsystems; reactions are grouped by the subsystem or pathway that their identifiers have in BiGG, VMH, KEGG or MetaCyc, so a group may be only a fragment of its pathway.
Gene identifiers with a prefix, such as sld:T261_0279, appear to be sequence matches in KEGG and can belong to other species.

reaction | equation | compartment | EC | gene rule | PMID
Imidazole acetaldehyde:NAD+ oxidoreductase | Imidazole acetaldehyde + H2O + NAD ⇌ 4-Imidazoleacetate + NADH + 2 H+ | cytosol | 1.2.1.3 | sld:T261_0279 | -
4,5-Dihydro-4-oxo-5-imidazolepropanoate hydro-lyase | 4-Imidazolone-5-propanoate ⇌ H2O + Urocanate | cytosol | 4.2.1.49 | kox:KOX_11955 or koe:A225_1807 | -
Phosphoribosyladenosine Triphosphate:Pyrophosphate Phosphoribosyltransferase | ATP + PRPP → PPi + H+ + Phosphoribosyl-ATP | cytosol | 2.4.2.17 | kox:KOX_25030 | -
Phosphoribosyl-Atp Pyrophosphatase | Phosphoribosyl-ATP + H2O → Phosphoribosyl-AMP + PPi + 2 H+ | cytosol | 3.6.1.31 | vff:VITFI_CDS0187 or kox:KOX_25065 | -
1-(5-phospho-D-ribosyl)-AMP 1,6-hydrolase | H2O + Phosphoribosyl-AMP ⇌ phosphoribosylformiminoaicar-phosphate | cytosol | 3.5.4.19 | vff:VITFI_CDS0187 or kox:KOX_25065 | -
1-(5-Phosphoribosyl)-5-[(5-Phosphoribosylamino)Methylideneamino]Imidazole-4-Carboxamide Ketol-Isomerase | phosphoribosylformiminoaicar-phosphate ⇌ phosphoribulosylformimino-AICAR-phosphate | cytosol | 5.3.1.16 | kox:KOX_25055 | -
GLUTAMIDOTRANS-RXN | phosphoribulosylformimino-AICAR-phosphate + L-Glutamine → D-erythro-imidazol-glycerol-phosphate + L-Glutamate + H+ + AICAR | cytosol | 2.4.2.-, 4.1.3.-, 4.3.2.10 | rsy:RSUY_05230 or koc:AB185_16905 or cgeo:CGEO_1566 or kox:KOX_25060 | -
5-Amino-2-oxopentanoate:2-oxoglutarate aminotransferase | L-Glutamate + imidazole acetol-phosphate ⇌ 2-Oxoglutarate + L-histidinol-phosphate | cytosol | 2.6.1.9 | koc:AB185_16915 or cku:UL82_00420 | -
HISTIDPHOS-RXN | L-histidinol-phosphate + H2O → L-Histidinol + Phosphate | cytosol | 3.1.3.15 | cpaf:C6V80_07980 or koe:A225_3861 | -
Histidinol dehydrogenase | NAD + L-Histidinol ⇌ NADH + H+ + L-Histidinal | cytosol | 1.1.1.23 | kom:HR38_23125 or bcv:Bcav_2396 | -
Histidinal dehydrogenase | L-Histidinal + H2O + NAD ⇌ NADH + 2 H+ + L-Histidine | cytosol | 1.1.1.23 | kom:HR38_23125 or bcv:Bcav_2396 | -
L-Histidine Ammonia-Lyase (Urocanate-Forming) | L-Histidine → Urocanate + NH3 | cytosol | 4.3.1.3 | koc:AB185_27245 or cof:FOZ74_06770 or koc:AB185_30480 | -
N-Formyl-L-glutamate amidohydrolase | N-Formyl-L-glutamate + H2O ⇌ L-Glutamate + Formate | cytosol | 3.5.1.68 | kox:KOX_11970 | -
D-erythro-1-(Imidazol-4-yl)glycerol 3-phosphate hydro-lyase | D-erythro-imidazol-glycerol-phosphate → imidazole acetol-phosphate + H2O | cytosol | 4.2.1.19 | koe:A225_3861 | -
N-Methylhistamine:Oxygen Oxidoreductase (Deaminating) (Copper-Containing) | 3-Methylhistamine + H2O + O2 → Methylimidazoleacetaldehyde + NH3 + H2O2 | cytosol | 1.4.3.4 | puv:PUV_21080 | -
4-imidazolone-5-propanoate amidohydrolase | H2O + 4-Imidazolone-5-propanoate → N-Formimino-L-glutamate | cytosol | 3.5.2.7 | kok:KONIH1_05765 or kox:KOX_14880 | -
N-Formimino-L-glutamate iminohydrolase | N-Formimino-L-glutamate + H2O ⇌ N-Formyl-L-glutamate + NH3 | cytosol | 3.5.3.13 | kox:KOX_11915 or mno:Mnod_1040 | -

Subsystem: Histidine metabolism